# Aminoacyl-tRNA biosynthesis - Bifidobacterium longum subsp. longum JCM 1217
KEGG pathway blm00970
Organism: Bifidobacterium longum subsp. longum JCM 1217 (Prokaryotes > Bacteria > Actinomycetota > Bifidobacterium)
Genes are placed on KEGG's reference pathway by orthology. The organism may not use every step.
Class: Genetic Information Processing > Translation

## Reactions
- L-Tyrosine => L-Tyrosyl-tRNA(Tyr). ATP + L-Tyrosine + tRNA(Tyr) <=> AMP + Diphosphate + L-Tyrosyl-tRNA(Tyr) (R02918, EC 6.1.1.1). Catalysed by tyrosyl-tRNA synthetase: BLLJ_0574.
- L-Alanine => L-Alanyl-tRNA. ATP + L-Alanine + tRNA(Ala) <=> AMP + Diphosphate + L-Alanyl-tRNA (R03038, EC 6.1.1.7). Catalysed by alanyl-tRNA synthetase: BLLJ_0739.
- L-Arginine => L-Arginyl-tRNA(Arg). ATP + L-Arginine + tRNA(Arg) <=> AMP + Diphosphate + L-Arginyl-tRNA(Arg) (R03646, EC 6.1.1.19). Catalysed by arginyl-tRNA synthetase: BLLJ_1758.
- L-Asparaginyl-tRNA(Asn) => L-Aspartyl-tRNA(Asn). L-Asparaginyl-tRNA(Asn) + L-Glutamate + Orthophosphate + ADP <=> L-Aspartyl-tRNA(Asn) + L-Glutamine + ATP + H2O (R04212, EC 6.3.5.6). Catalysed by aspartyl-tRNA(Asn)/glutamyl-tRNA(Gln) amidotransferase subunit A: BLLJ_0230; aspartyl-tRNA(Asn)/glutamyl-tRNA(Gln) amidotransferase subunit B: BLLJ_0231; aspartyl-tRNA(Asn)/glutamyl-tRNA(Gln) amidotransferase subunit C: BLLJ_0229.
- L-Cysteine => L-Cysteinyl-tRNA(Cys). ATP + L-Cysteine + tRNA(Cys) <=> AMP + Diphosphate + L-Cysteinyl-tRNA(Cys) (R03650, EC 6.1.1.16). Catalysed by cysteinyl-tRNA synthetase: BLLJ_0311.
- Glutaminyl-tRNA => L-Glutamyl-tRNA(Gln). Glutaminyl-tRNA + L-Glutamate + Orthophosphate + ADP <=> L-Glutamyl-tRNA(Gln) + L-Glutamine + ATP + H2O (R03905, EC 6.3.5.7). Catalysed by aspartyl-tRNA(Asn)/glutamyl-tRNA(Gln) amidotransferase subunit A: BLLJ_0230; aspartyl-tRNA(Asn)/glutamyl-tRNA(Gln) amidotransferase subunit B: BLLJ_0231; aspartyl-tRNA(Asn)/glutamyl-tRNA(Gln) amidotransferase subunit C: BLLJ_0229.
- Glycine => Glycyl-tRNA(Gly). ATP + Glycine + tRNA(Gly) <=> AMP + Diphosphate + Glycyl-tRNA(Gly) (R03654, EC 6.1.1.14). Catalysed by glycyl-tRNA synthetase: BLLJ_1329.
- L-Histidine => L-Histidyl-tRNA(His). ATP + L-Histidine + tRNA(His) <=> AMP + Diphosphate + L-Histidyl-tRNA(His) (R03655, EC 6.1.1.21). Catalysed by histidyl-tRNA synthetase: BLLJ_1433.
- L-Isoleucine => L-Isoleucyl-tRNA(Ile). ATP + L-Isoleucine + tRNA(Ile) <=> AMP + Diphosphate + L-Isoleucyl-tRNA(Ile) (R03656, EC 6.1.1.5). Catalysed by isoleucyl-tRNA synthetase: BLLJ_1483.
- L-Leucine => L-Leucyl-tRNA. ATP + L-Leucine + tRNA(Leu) <=> AMP + Diphosphate + L-Leucyl-tRNA (R03657, EC 6.1.1.4). Catalysed by leucyl-tRNA synthetase: BLLJ_1149.
- L-Lysine => L-Lysyl-tRNA. ATP + L-Lysine + tRNA(Lys) <=> AMP + Diphosphate + L-Lysyl-tRNA (R03658, EC 6.1.1.6). Catalysed by lysyl-tRNA synthetase, class II: BLLJ_1610.
- L-Methionine => L-Methionyl-tRNA. ATP + L-Methionine + tRNA(Met) <=> AMP + Diphosphate + L-Methionyl-tRNA (R03659, EC 6.1.1.10). Catalysed by methionyl-tRNA synthetase: BLLJ_1830.
- L-Methionyl-tRNA + 10-Formyltetrahydrofolate <=> Tetrahydrofolate + N-Formylmethionyl-tRNA (R03940, EC 2.1.2.9). Catalysed by methionyl-tRNA formyltransferase: BLLJ_1475.
- L-Phenylalanine => L-Phenylalanyl-tRNA(Phe). ATP + L-Phenylalanine + tRNA(Phe) <=> AMP + Diphosphate + L-Phenylalanyl-tRNA(Phe) (R03660, EC 6.1.1.20). Catalysed by phenylalanyl-tRNA synthetase alpha chain: BLLJ_0557; phenylalanyl-tRNA synthetase beta chain: BLLJ_0558.
- L-Proline => L-Prolyl-tRNA(Pro). ATP + L-Proline + tRNA(Pro) <=> AMP + Diphosphate + L-Prolyl-tRNA(Pro) (R03661, EC 6.1.1.15). Catalysed by prolyl-tRNA synthetase: BLLJ_1533.
- L-Serine => L-Seryl-tRNA(Ser). ATP + L-Serine + tRNA(Ser) <=> AMP + Diphosphate + L-Seryl-tRNA(Ser) (R03662, EC 6.1.1.11). Catalysed by seryl-tRNA synthetase: BLLJ_1628.
- L-Threonine => L-Threonyl-tRNA(Thr). ATP + L-Threonine + tRNA(Thr) <=> AMP + Diphosphate + L-Threonyl-tRNA(Thr) (R03663, EC 6.1.1.3). Catalysed by threonyl-tRNA synthetase: BLLJ_1089.
- L-Tryptophan => L-Tryptophanyl-tRNA(Trp). ATP + L-Tryptophan + tRNA(Trp) <=> AMP + Diphosphate + L-Tryptophanyl-tRNA(Trp) (R03664, EC 6.1.1.2). Catalysed by tryptophanyl-tRNA synthetase: BLLJ_0047.
- L-Valine => L-Valyl-tRNA(Val). ATP + L-Valine + tRNA(Val) <=> AMP + Diphosphate + L-Valyl-tRNA(Val) (R03665, EC 6.1.1.9). Catalysed by valyl-tRNA synthetase: BLLJ_0240.
- L-Aspartate => L-Aspartyl-tRNA(Asp). tRNA(Asp) + L-Aspartate + ATP <=> L-Aspartyl-tRNA(Asp) + Diphosphate + AMP (R05577, EC 6.1.1.12). Catalysed by aspartyl-tRNA synthetase: BLLJ_1432.
- L-Glutamate => L-Glutamyl-tRNA(Glu). tRNA(Glu) + L-Glutamate + ATP <=> L-Glutamyl-tRNA(Glu) + Diphosphate + AMP (R05578, EC 6.1.1.17). Catalysed by glutamyl-tRNA synthetase: BLLJ_0166.
- L-Serine => L-Seryl-tRNA(Sec). ATP + L-Serine + tRNA(Sec) <=> AMP + Diphosphate + L-Seryl-tRNA(Sec) (R08218, EC 6.1.1.11). Catalysed by seryl-tRNA synthetase: BLLJ_1628.

## Other genes on the map
- BLLJ_tRNA01: tRNA-Ala [K14218]
- BLLJ_tRNA23: tRNA-Ala [K14218]
- BLLJ_tRNA24: tRNA-Ala [K14218]
- BLLJ_tRNA43: tRNA-Ala [K14218]
- BLLJ_tRNA72: tRNA-Ala [K14218]
- BLLJ_tRNA11: tRNA-Arg [K14219]
- BLLJ_tRNA18: tRNA-Arg [K14219]
- BLLJ_tRNA26: tRNA-Arg [K14219]
- BLLJ_tRNA27: tRNA-Arg [K14219]
- BLLJ_tRNA32: tRNA-Arg [K14219]
- BLLJ_tRNA33: tRNA-Arg [K14219]
- BLLJ_tRNA36: tRNA-Arg [K14219]
- BLLJ_tRNA39: tRNA-Arg [K14219]
- BLLJ_tRNA44: tRNA-Arg [K14219]
- BLLJ_tRNA57: tRNA-Arg [K14219]
- BLLJ_tRNA53: tRNA-Asn [K14220]
- BLLJ_tRNA54: tRNA-Asn [K14220]
- BLLJ_tRNA55: tRNA-Asn [K14220]
- BLLJ_tRNA59: tRNA-Asp [K14221]
- BLLJ_tRNA61: tRNA-Asp [K14221]
- BLLJ_tRNA51: tRNA-Cys [K14222]
- BLLJ_tRNA06: tRNA-Gln [K14223]
- BLLJ_tRNA25: tRNA-Gln [K14223]
- BLLJ_tRNA30: tRNA-Gln [K14223]
- BLLJ_tRNA34: tRNA-Gln [K14223]
- BLLJ_tRNA05: tRNA-Glu [K14224]
- BLLJ_tRNA62: tRNA-Glu [K14224]
- BLLJ_tRNA04: tRNA-Gly [K14225]
- BLLJ_tRNA12: tRNA-Gly [K14225]
- BLLJ_tRNA29: tRNA-Gly [K14225]
- BLLJ_tRNA42: tRNA-Gly [K14225]
- BLLJ_tRNA48: tRNA-Gly [K14225]
- BLLJ_tRNA52: tRNA-Gly [K14225]
- BLLJ_tRNA70: tRNA-Gly [K14225]
- BLLJ_tRNA19: tRNA-His [K14226]
- BLLJ_tRNA02: tRNA-Ile [K14227]
- BLLJ_tRNA03: tRNA-Leu [K14228]
- BLLJ_tRNA16: tRNA-Leu [K14228]
- BLLJ_tRNA20: tRNA-Leu [K14228]
- BLLJ_tRNA21: tRNA-Leu [K14228]
- BLLJ_tRNA28: tRNA-Leu [K14228]
- BLLJ_tRNA37: tRNA-Leu [K14228]
- BLLJ_tRNA08: tRNA-Lys [K14229]
- BLLJ_tRNA09: tRNA-Lys [K14229]
- BLLJ_tRNA41: tRNA-Lys [K14229]
- BLLJ_tRNA10: tRNA-Met [K14230]
- BLLJ_tRNA31: tRNA-Met [K14230]
- BLLJ_tRNA58: tRNA-Met [K14230]
- BLLJ_tRNA67: tRNA-Met [K14230]
- BLLJ_tRNA40: tRNA-Phe [K14231]
- BLLJ_tRNA60: tRNA-Phe [K14231]
- BLLJ_tRNA22: tRNA-Pro [K14232]
- BLLJ_tRNA47: tRNA-Pro [K14232]
- BLLJ_tRNA63: tRNA-Pro [K14232]
- BLLJ_tRNA07: tRNA-Ser [K14233]
- BLLJ_tRNA35: tRNA-Ser [K14233]
- BLLJ_tRNA64: tRNA-Ser [K14233]
- BLLJ_tRNA65: tRNA-Ser [K14233]
- BLLJ_tRNA66: tRNA-Ser [K14233]
- BLLJ_tRNA15: tRNA-Thr [K14234]
- BLLJ_tRNA17: tRNA-Thr [K14234]
- BLLJ_tRNA45: tRNA-Thr [K14234]
- BLLJ_tRNA68: tRNA-Thr [K14234]
- BLLJ_tRNA73: tRNA-Thr [K14234]
- BLLJ_tRNA38: tRNA-Trp [K14235]
- BLLJ_tRNA71: tRNA-Trp [K14235]
- BLLJ_tRNA46: tRNA-Tyr [K14236]
- BLLJ_tRNA69: tRNA-Tyr [K14236]
- BLLJ_tRNA13: tRNA-Val [K14237]
- BLLJ_tRNA14: tRNA-Val [K14237]
- BLLJ_tRNA49: tRNA-Val [K14237]
- BLLJ_tRNA50: tRNA-Val [K14237]
- BLLJ_tRNA56: tRNA-Val [K14237]

## Compounds on the reference map, across all species
L-Glutamate; Glycine; L-Alanine; L-Lysine; L-Aspartate; L-Arginine; L-Glutamine; L-Serine; L-Methionine; L-Tryptophan; L-Phenylalanine; L-Tyrosine; L-Cysteine; Tetrahydrofolate; L-Leucine; L-Histidine; L-Proline; L-Asparagine; L-Valine; L-Threonine; 10-Formyltetrahydrofolate; L-Isoleucine; L-Alanyl-tRNA; O-Phospho-L-serine; L-Lysyl-tRNA; L-Leucyl-tRNA; L-Arginyl-tRNA(Arg); Glutaminyl-tRNA; Glycyl-tRNA(Gly); L-Methionyl-tRNA; L-Seryl-tRNA(Ser); L-Valyl-tRNA(Val); L-Prolyl-tRNA(Pro); L-Tyrosyl-tRNA(Tyr); L-Aspartyl-tRNA(Asp); L-Glutamyl-tRNA(Glu); L-Histidyl-tRNA(His); L-Threonyl-tRNA(Thr); L-Cysteinyl-tRNA(Cys); L-Isoleucyl-tRNA(Ile); N-Formylmethionyl-tRNA; L-Asparaginyl-tRNA(Asn); L-Phenylalanyl-tRNA(Phe); L-Tryptophanyl-tRNA(Trp); L-Glutamyl-tRNA(Gln); L-Aspartyl-tRNA(Asn); L-Seryl-tRNA(Sec); L-Selenocysteinyl-tRNA(Sec); L-Pyrrolysine; O-Phosphoseryl-tRNA(Sec); O-Phosphoseryl-tRNA(Cys); L-Pyrrolysyl-tRNA(Pyl)

## Related pathways
- Alanine, aspartate and glutamate metabolism; Glycine, serine and threonine metabolism; Cysteine and methionine metabolism; Valine, leucine and isoleucine biosynthesis; Lysine biosynthesis; Arginine and proline metabolism; Histidine metabolism; Tryptophan metabolism; Phenylalanine, tyrosine and tryptophan biosynthesis
